One subsystem of SRR9220600.asm1 (Gibbons-Lab/2021_microbiome_course_data), a genome-scale metabolic model of an organism or community that the file does not name: 5 reactions and 16 genes.
The model file names no subsystems; reactions are grouped by the subsystem or pathway that their identifiers have in BiGG, VMH, KEGG or MetaCyc, so a group may be only a fragment of its pathway.

reaction | equation | compartment | EC | gene rule | PMID
Menaquinol oxidase  71 protons | 2 H+ [cytosol] + Menaquinol 7 [cytosol] + 0.5 O2 [cytosol] -> H2O [cytosol] + 2 H+ [extracellular space] + Menaquinone 7 [cytosol] | several | - | (k141_33_10 and k141_88_47) or (k141_90_164 and k141_90_165) or (k141_33_10 and k141_88_137 and k141_88_138 and k141_88_47) | -
Menauinol oxidase  72 protons | 4 H+ [cytosol] + Menaquinol 7 [cytosol] + 0.5 O2 [cytosol] -> H2O [cytosol] + 4 H+ [extracellular space] + Menaquinone 7 [cytosol] | several | - | k141_90_164 and k141_90_165 and k141_90_166 | -
FMN reductase  NADPH dependent | FMN C17H19N4O9P + H+ + NADPH -> Flavin mononucleotide reduced C17H21N4O9P + NADP+ | cytosol | - | k141_88_172 | -
Heme O synthase | Farnesyl diphosphate + H2O + Protoheme -> Heme O C49H56FeN4O5 + Diphosphate | cytosol | 2.5.1.- | k141_90_162 | -
Nitrate reductase | 2 H+ [cytosol] + Menaquinol 7 [cytosol] + Nitrate [cytosol] -> H2O [cytosol] + 2 H+ [extracellular space] + Menaquinone 7 [cytosol] + Nitrite [cytosol] | several | - | k141_24_158 or (k141_24_158 and k141_59_325) or (k141_110_10 and k141_110_11 and k141_110_12) or (k141_110_10 and k141_110_13 and k141_12_27) | -

Subsystem: Membrane bioenergetics